O-glycan degradation in Streptococcus agalactiae ILRI005
Subsystem of AGORA2 Streptococcus agalactiae ILRI005, a genome-scale metabolic model of Streptococcus agalactiae ILRI005, version 2.01. It holds 4 reactions and 1 gene.

1. GD1b synthase (GD1BS)
   CMP-N-acetyl-beta-neuraminate(2-) + ganglioside GM1 <=> CMP + GD1b + H+  (cytosol)
   Genes: MSA_RS02935

2. GD2 synthase (GD2S)
   N-Acetyl-D-galactosaminyl-1,4-beta-N-acetylneuraminyl-2,3-alpha-D- galactosyl-1,4-beta-D-glucosylceramide + CMP-N-acetyl-beta-neuraminate(2-) <=> CMP + GD2 + H+  (cytosol)
   Genes: MSA_RS02935

3. GQ1 synthase (GQ1S)
   CMP-N-acetyl-beta-neuraminate(2-) + GT1a <=> CMP + GQ1 + H+  (cytosol)
   Genes: MSA_RS02935

4. GT1b synthase (GT1BS)
   CMP-N-acetyl-beta-neuraminate(2-) + N-acetylneuraminosyl-D-galactosyl-N-acetyl-D-galactosaminyl-(N-acetylneuraminosyl)-D-galactosyl-D-glucosylceramide dianion <=> CMP + GT1b + H+  (cytosol)
   Genes: MSA_RS02935